Path2Models BMID000000142720: Tyrosine metabolism
Organism: Candidatus Carsonella ruddii HC isolate Thao2000
3 reactions and 1 gene.
The model assigns no subsystems; reactions are grouped by the KEGG pathway of their KEGG reaction, so a group may be only a fragment of its pathway. Arrows are two-way because the pipeline did not curate directions.

1. L-tyrosine:2-oxoglutarate aminotransferase, EC 2.6.1.1, 2.6.1.5, 2.6.1.57, 2.6.1.9
   2-oxoglutarate + L-tyrosine zwitterion ⇌ 3-(4-hydroxyphenyl)pyruvate + L-glutamate  (intracellular)
   Genes: A353_RS01060 [A353_076]
   KEGG R00734

2. L-Tyrosine:oxygen oxidoreductase (deaminating), EC 1.4.3.2
   H(+) + H2O + dioxygen + L-tyrosine zwitterion ⇌ H(+) + NH4(+) + 3-(4-hydroxyphenyl)pyruvate + hydrogen peroxide  (intracellular)
   Genes: A353_RS01060 [A353_076]
   KEGG R00729

3. L-tyrosine:pyruvate aminotransferase, EC 2.6.1.58
   pyruvate + L-tyrosine zwitterion ⇌ 3-(4-hydroxyphenyl)pyruvate + L-alanine zwitterion  (intracellular)
   Genes: A353_RS01060 [A353_076]
   KEGG R09254